One subsystem of Stanieria-Cyanosphaera (paromita98/RECONSTRUCTION-OF-GENOME-SCALE-METABOLIC-MODEL), a genome-scale metabolic model of Stanieria cyanosphaera: 21 reactions and 2 genes.

1. CDP-choline:1,2-diacyl-sn-glycerol cholinephosphotransferase, EC 2.7.8.2, 2.7.8.16
   CDPcholine + 1,2-Diacyl-sn-glycerol => H+ + CMP + Lecithin  (cytosol)
   Genes: NC_019748_1_4060665_4059772

2. Acyl-CoA:2-acyl-sn-glycerol-3-phosphate O-acyltransferase, EC 2.3.1.51
   Acyl-CoA + 2-Acyl-sn-glycerol 3-phosphate => H+ + CoA + 1,2-diacyl-sn-glycerol 3-phosphate  (cytosol)
   Genes: NC_019748_1_3437989_3438633

3. CDP-choline:1-alkyl-2-acetylglycerol cholinephosphotransferase, EC 2.7.8.2, 2.7.8.16
   CDPcholine + 1-Alkyl-2-acetyl-sn-glycerol <=> H+ + CMP + 2-Acetyl-1-alkyl-sn-glycero-3-phosphocholine  (cytosol)
   Genes: NC_019748_1_4060665_4059772

4. CMP-N-trimethyl-2-aminoethylphosphonate:1,2-diacylglycerol cholinephosphotransferase, EC 2.7.8.2, 2.7.8.16
   CMP-2-trimethylaminoethylphosphonate + 1,2-Diacyl-sn-glycerol <=> H+ + CMP + Diacylglyceryl-2-trimethylaminoethylphosphonate  (cytosol)
   Genes: NC_019748_1_4060665_4059772

5. rxn07266, EC 2.7.8.2, 2.7.8.16
   CDPcholine + 1-Alkyl-2-acylglycerol <=> H+ + CMP + 1-Radyl-2-acyl-sn-glycero-3-phosphocholine  (cytosol)
   Genes: NC_019748_1_4060665_4059772

6. 1-tetradecanoyl-sn-glycerol 3-phosphate O-acyltransferase (n-C12:0), EC 2.3.1.51
   H+ + Dodecanoyl-ACP + 1-dodecanoyl-sn-glycerol 3-phosphate => ACP + 1,2-didodecanoyl-sn-glycerol 3-phosphate  (cytosol)
   Genes: NC_019748_1_3437989_3438633

7. 1-tetradecanoyl-sn-glycerol 3-phosphate O-acyltransferase (n-C14:0), EC 2.3.1.51
   H+ + Myristoyl-ACP + 1-tetradecanoyl-sn-glycerol 3-phosphate <=> ACP + 1,2-ditetradecanoyl-sn-glycerol 3-phosphate  (cytosol)
   Genes: NC_019748_1_3437989_3438633

8. 1-tetradec-7-enoyl-sn-glycerol 3-phosphate O-acyltransferase (n-C14:1), EC 2.3.1.51
   Tetradecenoyl-ACP + 1-tetradec-7-enoyl-sn-glycerol 3-phosphate => ACP + 1,2-ditetradec-7-enoyl-sn-glycerol 3-phosphate  (cytosol)
   Genes: NC_019748_1_3437989_3438633

9. 1-hexadecanoyl-sn-glycerol 3-phosphate O-acyltransferase (n-C16:0), EC 2.3.1.51
   Palmitoyl-ACP + 1-hexadecanoyl-sn-glycerol 3-phosphate => ACP + 1,2-dihexadecanoyl-sn-glycerol 3-phosphate  (cytosol)
   Genes: NC_019748_1_3437989_3438633

10. 1-hexadec-7-enoyl-sn-glycerol 3-phosphate O-acyltransferase (n-C16:1), EC 2.3.1.51
   Hexadecenoyl-ACP + 1-hexadec-9-enoyl-sn-glycerol 3-phosphate => ACP + 1,2-dihexadec-9-enoyl-sn-glycerol 3-phosphate  (cytosol)
   Genes: NC_019748_1_3437989_3438633

11. 1-octadecanoyl-sn-glycerol 3-phosphate O-acyltransferase (n-C18:0), EC 2.3.1.51
   H+ + Octadecanoyl-ACP + 1-octadecanoyl-sn-glycerol 3-phosphate => ACP + 1,2-dioctadecanoyl-sn-glycerol 3-phosphate  (cytosol)
   Genes: NC_019748_1_3437989_3438633

12. 1-octadec-7-enoyl-sn-glycerol 3-phosphate O-acyltransferase (n-C18:1), EC 2.3.1.51
   Octadecenoyl-ACP + 1-octadec-11-enoyl-sn-glycerol 3-phosphate => ACP + 1,2-dioctadec-11-enoyl-sn-glycerol 3-phosphate  (cytosol)
   Genes: NC_019748_1_3437989_3438633

13. palmitoyl-1-acylglycerol-3-phosphate O-acyltransferase, EC 2.3.1.51
   Palmitoyl-CoA + 1-hexadecanoyl-sn-glycerol 3-phosphate => CoA + 1,2-dihexadecanoyl-sn-glycerol 3-phosphate  (cytosol)
   Genes: NC_019748_1_3437989_3438633

14. myristoyl-1-acylglycerol-3-phosphate O-acyltransferase, EC 2.3.1.51
   H+ + Myristoyl-CoA + 1-tetradecanoyl-sn-glycerol 3-phosphate => CoA + 1,2-ditetradecanoyl-sn-glycerol 3-phosphate  (cytosol)
   Genes: NC_019748_1_3437989_3438633

15. stearoyl-1-acylglycerol-3-phosphate O-acyltransferase, EC 2.3.1.51
   H+ + strcoa + 1-octadecanoyl-sn-glycerol 3-phosphate => CoA + 1,2-dioctadecanoyl-sn-glycerol 3-phosphate  (cytosol)
   Genes: NC_019748_1_3437989_3438633

16. isoheptadecanoyl-1-acylglycerol-3-phosphate O-acyltransferase, EC 2.3.1.51
   fa11coa + 1-isoheptadecanoyl-sn-glycerol 3-phosphate => H+ + CoA + 1,2-diisoheptadecanoyl-sn-glycerol 3-phosphate  (cytosol)
   Genes: NC_019748_1_3437989_3438633

17. anteisoheptadecanoyl-1-acylglycerol-3-phosphate O-acyltransferase, EC 2.3.1.51
   fa12coa + 1-anteisoheptadecanoyl-sn-glycerol 3-phosphate => H+ + CoA + 1,2-dianteisoheptadecanoyl-sn-glycerol 3-phosphate  (cytosol)
   Genes: NC_019748_1_3437989_3438633

18. isotetradecanoyl-1-acylglycerol-3-phosphate O-acyltransferase, EC 2.3.1.51
   fa1coa + 1-isotetradecanoyl-sn-glycerol 3-phosphate => H+ + CoA + 1,2-diisotetradecanoyl-sn-glycerol 3-phosphate  (cytosol)
   Genes: NC_019748_1_3437989_3438633

19. isopentadecanoyl-1-acylglycerol-3-phosphate O-acyltransferase, EC 2.3.1.51
   fa3coa + 1-isopentadecanoyl-sn-glycerol 3-phosphate => H+ + CoA + 1,2-diisopentadecanoyl-sn-glycerol 3-phosphate  (cytosol)
   Genes: NC_019748_1_3437989_3438633

20. anteisopentadecanoyl-1-acylglycerol-3-phosphate O-acyltransferase, EC 2.3.1.51
   fa4coa + 1-anteisopentadecanoyl-sn-glycerol 3-phosphate => H+ + CoA + 1,2-dianteisopentadecanoyl-sn-glycerol 3-phosphate  (cytosol)
   Genes: NC_019748_1_3437989_3438633

21. isohexadecanoyl-1-acylglycerol-3-phosphate O-acyltransferase, EC 2.3.1.51
   fa6coa + 1-isohexadecanoyl-sn-glycerol 3-phosphate => H+ + CoA + 1,2-diisohexadecanoyl-sn-glycerol 3-phosphate  (cytosol)
   Genes: NC_019748_1_3437989_3438633

Subsystem: anandamide biosynthesis II